# Metabolic pathways - Helicoverpa armigera (cotton bollworm) (part 2 of 8)
KEGG pathway haw01100
Organism: Helicoverpa armigera (cotton bollworm) (Eukaryotes > Animals > Insects > Lepidoptera)
Derived from the reference map by orthology, which does not show that the pathway is active here.

Glycolysis (Embden-Meyerhof pathway), glucose => pyruvate (module M00001, complete in this genome)
(8) 3-Phospho-D-glycerate <=> 2-Phospho-D-glycerate. 2-Phospho-D-glycerate <=> 3-Phospho-D-glycerate (R01518, EC 5.4.2.11). Catalysed by 2,3-bisphosphoglycerate-dependent phosphoglycerate mutase: Pglym (110371691).
(9) 2-Phospho-D-glycerate <=> Phosphoenolpyruvate. Reaction R00658. No gene is listed for this step.
(10) Phosphoenolpyruvate <=> Pyruvate. ATP + Pyruvate <=> ADP + Phosphoenolpyruvate (R00200, EC 2.7.1.40). Catalysed by pyruvate kinase: 110371962, 110374146, 110374639, 110374703, 110374840, 110383920.

Leucine degradation, leucine => acetoacetate + acetyl-CoA (module M00036, complete in this genome)
(1) L-Leucine <=> 4-Methyl-2-oxopentanoate. L-Leucine + 2-Oxoglutarate <=> 4-Methyl-2-oxopentanoate + L-Glutamate (R01090, EC 2.6.1.42). Catalysed by branched-chain amino acid aminotransferase: Bcat (110372273).
(2) 4-Methyl-2-oxopentanoate + Enzyme N6-(lipoyl)lysine => [Dihydrolipoyllysine-residue (2-methylpropanoyl)transferase] S-(3-methylbutanoyl)dihydrolipoyllysine. 4-Methyl-2-oxopentanoate + Thiamin diphosphate <=> 3-Methyl-1-hydroxybutyl-ThPP + CO2 (R07601, EC 1.2.4.4). Catalysed by 2-oxoisovalerate dehydrogenase E1 component subunit alpha: BckdhA (135117111); 2-oxoisovalerate dehydrogenase E1 component subunit beta: BckdhB (110378583). Then: 3-Methyl-1-hydroxybutyl-ThPP + Enzyme N6-(lipoyl)lysine <=> [Dihydrolipoyllysine-residue (2-methylpropanoyl)transferase] S-(3-methylbutanoyl)dihydrolipoyllysine + Thiamin diphosphate (R07602, EC 1.2.4.4). Catalysed by 2-oxoisovalerate dehydrogenase E1 component subunit alpha: BckdhA; 2-oxoisovalerate dehydrogenase E1 component subunit beta: BckdhB.
(3) [Dihydrolipoyllysine-residue (2-methylpropanoyl)transferase] S-(3-methylbutanoyl)dihydrolipoyllysine <=> 3-Methylbutanoyl-CoA + Enzyme N6-(dihydrolipoyl)lysine. 3-Methylbutanoyl-CoA + Enzyme N6-(dihydrolipoyl)lysine <=> CoA + [Dihydrolipoyllysine-residue (2-methylpropanoyl)transferase] S-(3-methylbutanoyl)dihydrolipoyllysine (R04097, EC 2.3.1.168). Catalysed by 2-oxoisovalerate dehydrogenase E2 component (dihydrolipoyl transacylase): Dbct (110384091).
(4) Enzyme N6-(dihydrolipoyl)lysine <=> Enzyme N6-(lipoyl)lysine. Reaction R07618 (DLDH), as in step 7 of module M00032.
(5) From the product of step 3: 3-Methylbutanoyl-CoA <=> 3-Methylcrotonyl-CoA. 3-Methylbutanoyl-CoA + FAD <=> 3-Methylcrotonyl-CoA + FADH2 (R04095, EC 1.3.8.4, 1.3.8.7). Catalysed by acyl-CoA dehydrogenase: Mcad; isovaleryl-CoA dehydrogenase: Ivd (110374822).
(6) 3-Methylcrotonyl-CoA <=> 3-Methylglutaconyl-CoA. ATP + 3-Methylcrotonyl-CoA + HCO3- <=> ADP + Orthophosphate + 3-Methylglutaconyl-CoA (R04138, EC 6.4.1.4). Catalysed by 3-methylcrotonyl-CoA carboxylase alpha subunit: Mccc1 (110381555); 3-methylcrotonyl-CoA carboxylase beta subunit: Mccc2 (110371208).
(7) 3-Methylglutaconyl-CoA <=> (S)-3-Hydroxy-3-methylglutaryl-CoA. (S)-3-Hydroxy-3-methylglutaryl-CoA <=> 3-Methylglutaconyl-CoA + H2O (R02085, EC 4.2.1.18). Catalysed by methylglutaconyl-CoA hydratase: 110381461.
(8) (S)-3-Hydroxy-3-methylglutaryl-CoA <=> Acetoacetate. (S)-3-Hydroxy-3-methylglutaryl-CoA <=> Acetyl-CoA + Acetoacetate (R01360, EC 4.1.3.4). Catalysed by hydroxymethylglutaryl-CoA lyase: Hmgc (110380483).

Deoxyribonucleotide biosynthesis, ADP/GDP/CDP/UDP => dATP/dGTP/dCTP/dUTP (module M00053, complete in this genome)
(1) ADP <=> dADP. dADP + Thioredoxin disulfide + H2O <=> Thioredoxin + ADP (R02017, EC 1.17.4.1). Catalysed by ribonucleoside-diphosphate reductase subunit M1: RnrL (110371668); ribonucleoside-diphosphate reductase subunit M2: RnrS (126053581).
(2) dADP <=> dATP. ATP + dADP <=> ADP + dATP (R01137, EC 2.7.4.6). Catalysed by nucleoside-diphosphate kinase: 110375143, nmdyn-D7 (110378922), 110378923, 110380261, awd (110382805); adenylate/nucleoside-diphosphate kinase: 110371524.
(3) New starting compound: GDP <=> dGDP. dGDP + Thioredoxin disulfide + H2O <=> GDP + Thioredoxin (R02019, EC 1.17.4.1). Catalysed by ribonucleoside-diphosphate reductase subunit M1: RnrL; ribonucleoside-diphosphate reductase subunit M2: RnrS.
(4) dGDP <=> dGTP. ATP + dGDP <=> ADP + dGTP (R01857, EC 2.7.4.6). Catalysed by nucleoside-diphosphate kinase: 110375143, nmdyn-D7, 110378923, 110380261, awd; adenylate/nucleoside-diphosphate kinase: 110371524.
(5) New starting compound: CDP <=> dCDP. dCDP + Thioredoxin disulfide + H2O <=> Thioredoxin + CDP (R02024, EC 1.17.4.1). Catalysed by ribonucleoside-diphosphate reductase subunit M1: RnrL; ribonucleoside-diphosphate reductase subunit M2: RnrS.
(6) dCDP <=> dCTP. ATP + dCDP <=> ADP + dCTP (R02326, EC 2.7.4.6). Catalysed by nucleoside-diphosphate kinase: 110375143, nmdyn-D7, 110378923, 110380261, awd; adenylate/nucleoside-diphosphate kinase: 110371524.
(7) New starting compound: UDP <=> dUDP. dUDP + Thioredoxin disulfide + H2O <=> Thioredoxin + UDP (R02018, EC 1.17.4.1). Catalysed by ribonucleoside-diphosphate reductase subunit M1: RnrL; ribonucleoside-diphosphate reductase subunit M2: RnrS.
(8) dUDP <=> dUTP. ATP + dUDP <=> ADP + dUTP (R02331, EC 2.7.4.6). Catalysed by nucleoside-diphosphate kinase: 110375143, nmdyn-D7, 110378923, 110380261, awd; adenylate/nucleoside-diphosphate kinase: 110371524.

Gluconeogenesis, oxaloacetate => fructose-6P (module M00003, complete in this genome)
(1) Oxaloacetate <=> Phosphoenolpyruvate. GTP + Oxaloacetate <=> GDP + Phosphoenolpyruvate + CO2 (R00431, EC 4.1.1.32). Catalysed by phosphoenolpyruvate carboxykinase (GTP): 110381817. Alternatively: ITP + Oxaloacetate <=> IDP + Phosphoenolpyruvate + CO2 (R00726, EC 4.1.1.32). Catalysed by phosphoenolpyruvate carboxykinase (GTP): 110381817.
(2) Phosphoenolpyruvate <=> 2-Phospho-D-glycerate. Reaction R00658. No gene is listed for this step.
(3) 2-Phospho-D-glycerate <=> 3-Phospho-D-glycerate. Reaction R01518 (Pglym), as in step 8 of module M00001.
(4) 3-Phospho-D-glycerate <=> 3-Phospho-D-glyceroyl phosphate. Reaction R01512 (Pgk), as in step 7 of module M00001.
(5) 3-Phospho-D-glyceroyl phosphate <=> D-Glyceraldehyde 3-phosphate. Reaction R01061 (110377691), as in step 6 of module M00001.
(6) D-Glyceraldehyde 3-phosphate <=> Glycerone phosphate. Reaction R01015 (Tpi), as in step 5 of module M00001.
(7) Glycerone phosphate + D-Glyceraldehyde 3-phosphate <=> D-Fructose 1,6-bisphosphate. Reaction R01068 (Ald1, 110380069), as in step 4 of module M00001.
(8) D-Fructose 1,6-bisphosphate <=> D-Fructose 6-phosphate. D-Fructose 1,6-bisphosphate + H2O <=> D-Fructose 6-phosphate + Orthophosphate (R00762, EC 3.1.3.11). Catalysed by fructose-1,6-bisphosphatase I: fbp (110384277).

Ubiquinone biosynthesis, eukaryotes, 4-hydroxybenzoate + polyprenyl-PP => ubiquinone (module M00128, complete in this genome)
(1) 4-Hydroxybenzoate + all-trans-Polyprenyl diphosphate <=> 4-Hydroxy-3-polyprenylbenzoate. all-trans-Polyprenyl diphosphate + 4-Hydroxybenzoate <=> 4-Hydroxy-3-polyprenylbenzoate + Diphosphate (R05000, EC 2.5.1.39). Catalysed by 4-hydroxybenzoate polyprenyltransferase: Coq2 (110380277).
(2) 4-Hydroxy-3-polyprenylbenzoate <=> 3,4-Dihydroxy-5-polyprenylbenzoate. 4-Hydroxy-3-polyprenylbenzoate + 2 Reduced [2Fe-2S] ferredoxin + Oxygen + 2 H+ <=> 3,4-Dihydroxy-5-polyprenylbenzoate + 2 Oxidized [2Fe-2S] ferredoxin + H2O (R08770, EC 1.14.15.45). Catalysed by 4-hydroxy-3-polyprenylbenzoate 5-hydroxylase / 2-methoxy-6-polyprenylphenol 4-hydroxylase: Coq6 (110379099).
(3) 3,4-Dihydroxy-5-polyprenylbenzoate <=> 3-Methoxy-4-hydroxy-5-polyprenylbenzoate. 3,4-Dihydroxy-5-polyprenylbenzoate + S-Adenosyl-L-methionine <=> 3-Methoxy-4-hydroxy-5-polyprenylbenzoate + S-Adenosyl-L-homocysteine (R08771, EC 2.1.1.114). Catalysed by polyprenyldihydroxybenzoate methyltransferase / 3-demethylubiquinol 3-O-methyltransferase: Coq3 (110381146).
(4) 3-Methoxy-4-hydroxy-5-polyprenylbenzoate <=> 2-Polyprenyl-6-methoxyphenol. 3-Methoxy-4-hydroxy-5-polyprenylbenzoate <=> 2-Polyprenyl-6-methoxyphenol + CO2 (R08772, EC 4.1.1.130). Catalysed by 4-hydroxy-3-methoxy-5-polyprenylbenzoate decarboxylase: Coq4 (110383858).
(5) 2-Polyprenyl-6-methoxyphenol <=> 2-Methoxy-6-all-trans-polyprenyl-1,4-benzoquinol. 2-Polyprenyl-6-methoxyphenol + 2 Reduced [2Fe-2S] ferredoxin + Oxygen + 2 H+ <=> 2-Methoxy-6-all-trans-polyprenyl-1,4-benzoquinol + 2 Oxidized [2Fe-2S] ferredoxin + H2O (R13426, EC 1.14.15.46). Catalysed by 4-hydroxy-3-polyprenylbenzoate 5-hydroxylase / 2-methoxy-6-polyprenylphenol 4-hydroxylase: Coq6.
(6) 2-Methoxy-6-all-trans-polyprenyl-1,4-benzoquinol <=> 5-Methoxy-2-methyl-3-(all-trans-polyprenyl)benzene-1,4-diol. S-Adenosyl-L-methionine + 2-Methoxy-6-all-trans-polyprenyl-1,4-benzoquinol <=> S-Adenosyl-L-homocysteine + 5-Methoxy-2-methyl-3-(all-trans-polyprenyl)benzene-1,4-diol (R09737, EC 2.1.1.201). Catalysed by 2-methoxy-6-polyprenyl-1,4-benzoquinol methylase: Coq5 (110378686).
(7) 5-Methoxy-2-methyl-3-(all-trans-polyprenyl)benzene-1,4-diol => 2-Polyprenyl-3-methyl-6-methoxy-1,4-benzoquinone. Reaction R13456. No gene is listed for this step.
(8) 2-Polyprenyl-3-methyl-6-methoxy-1,4-benzoquinone <=> 2-Polyprenyl-3-methyl-5-hydroxy-6-methoxy-1,4-benzoquinone. 2-Polyprenyl-3-methyl-6-methoxy-1,4-benzoquinone + NADH + Oxygen <=> 2-Polyprenyl-3-methyl-5-hydroxy-6-methoxy-1,4-benzoquinone + NAD+ + H2O (R13408, EC 1.14.13.253). Catalysed by 3-demethoxyubiquinone 3-hydroxylase (NADH): Coq7 (110381223).
(9) 2-Polyprenyl-3-methyl-5-hydroxy-6-methoxy-1,4-benzoquinone <=> Ubiquinone. 2-Polyprenyl-3-methyl-5-hydroxy-6-methoxy-1,4-benzoquinone + S-Adenosyl-L-methionine <=> Ubiquinone + S-Adenosyl-L-homocysteine (R08781, EC 2.1.1.64). Catalysed by polyprenyldihydroxybenzoate methyltransferase / 3-demethylubiquinol 3-O-methyltransferase: Coq3.

Heme biosynthesis, animals and fungi, glycine => heme (module M00868, complete in this genome)
(1) Glycine <=> 5-Aminolevulinate. Succinyl-CoA + Glycine <=> 5-Aminolevulinate + CoA + CO2 (R00830, EC 2.3.1.37). Catalysed by 5-aminolevulinate synthase: Alas (110378575).
(2) 5-Aminolevulinate <=> Porphobilinogen. 2 5-Aminolevulinate <=> Porphobilinogen + 2 H2O (R00036, EC 4.2.1.24). Catalysed by porphobilinogen synthase: 110374657.
(3) Porphobilinogen <=> Hydroxymethylbilane. 4 Porphobilinogen + H2O <=> Hydroxymethylbilane + 4 Ammonia (R00084, EC 2.5.1.61). Catalysed by hydroxymethylbilane synthase: l(3)02640 (110371447).
(4) Hydroxymethylbilane <=> Uroporphyrinogen III. Hydroxymethylbilane <=> Uroporphyrinogen III + H2O (R03165, EC 4.2.1.75). Catalysed by uroporphyrinogen-III synthase: Uros1 (110376304).
(5) Uroporphyrinogen III <=> Coproporphyrinogen III. Uroporphyrinogen III <=> Coproporphyrinogen III + 4 CO2 (R03197, EC 4.1.1.37). Catalysed by uroporphyrinogen decarboxylase: Urod (110372329).
(6) Coproporphyrinogen III <=> Protoporphyrinogen IX. Reaction R03220. No gene is listed for this step.
(7) Protoporphyrinogen IX <=> Protoporphyrin. Protoporphyrinogen IX + 3 Oxygen <=> Protoporphyrin + 3 Hydrogen peroxide (R03222, EC 1.3.3.4). Catalysed by protoporphyrinogen/coproporphyrinogen III oxidase: Ppox (110381308).
(8) Protoporphyrin <=> Heme. Protoporphyrin + Fe2+ <=> Heme + 2 H+ (R00310, EC 4.98.1.1). Catalysed by protoporphyrin/coproporphyrin ferrochelatase: Fech (110382182).

Citrate cycle, second carbon oxidation, 2-oxoglutarate => oxaloacetate (module M00011, complete in this genome)
(1) 2-Oxoglutarate + Enzyme N6-(lipoyl)lysine => [Dihydrolipoyllysine-residue succinyltransferase] S-succinyldihydrolipoyllysine. Reaction R00621 then R03316 or R01700. No gene is listed for this step.
(2) [Dihydrolipoyllysine-residue succinyltransferase] S-succinyldihydrolipoyllysine => Succinyl-CoA + Enzyme N6-(dihydrolipoyl)lysine. Succinyl-CoA + Enzyme N6-(dihydrolipoyl)lysine <=> CoA + [Dihydrolipoyllysine-residue succinyltransferase] S-succinyldihydrolipoyllysine (R02570, EC 2.3.1.61). Catalysed by 2-oxoglutarate dehydrogenase E2 component (dihydrolipoamide succinyltransferase): 110380808, 110382131.
(3) Enzyme N6-(dihydrolipoyl)lysine <=> Enzyme N6-(lipoyl)lysine. Reaction R07618 (DLDH), as in step 7 of module M00032.
(4) Succinyl-CoA <=> Succinate. GTP + Succinate + CoA <=> GDP + Orthophosphate + Succinyl-CoA (R00432, EC 6.2.1.4). Catalysed by succinyl-CoA synthetase alpha subunit: 110374506, 110377215. Alternatively: ITP + Succinate + CoA <=> IDP + Orthophosphate + Succinyl-CoA (R00727, EC 6.2.1.4). Catalysed by succinyl-CoA synthetase alpha subunit: 110374506, 110377215.
(5) Succinate <=> Fumarate. Quinone + Succinate <=> Hydroquinone + Fumarate (R02164, EC 1.3.5.1). Catalysed by succinate dehydrogenase (ubiquinone) flavoprotein subunit: SdhA (110375409), 110379984; succinate dehydrogenase (ubiquinone) cytochrome b560 subunit: 110373364; succinate dehydrogenase (ubiquinone) membrane anchor subunit: SdhD (110379246).
(6) Fumarate <=> (S)-Malate. (S)-Malate <=> Fumarate + H2O (R01082, EC 4.2.1.2). Catalysed by fumarate hydratase, class II: 110369840, 110369841.
(7) (S)-Malate <=> Oxaloacetate. (S)-Malate + NAD+ <=> Oxaloacetate + NADH + H+ (R00342, EC 1.1.1.37). Catalysed by malate dehydrogenase: Mdh1 (110378161), 110380052; malate dehydrogenase: 110371823, 110371826, 110374751, 110375795, Mdh2 (110377017), 110384406.

Malonate semialdehyde pathway, propanoyl-CoA => acetyl-CoA (module M00013, complete in this genome)
(1) Propanoyl-CoA <=> Propenoyl-CoA. Electron-transferring flavoprotein + Propanoyl-CoA <=> Reduced electron-transferring flavoprotein + Propenoyl-CoA (R04432, EC 1.3.8.1). Catalysed by butyryl-CoA dehydrogenase: Arc42.
(2) Propenoyl-CoA <=> 3-Hydroxypropionyl-CoA. 3-Hydroxypropionyl-CoA <=> Propenoyl-CoA + H2O (R03045, EC 4.2.1.17, 4.2.1.-). Catalysed by enoyl-CoA hydratase: 110377936, 135116606; enoyl-CoA hydratase / long-chain 3-hydroxyacyl-CoA dehydrogenase: Mtpalpha; multifunctional beta-oxidation protein: 110384310.
(3) 3-Hydroxypropionyl-CoA <=> 3-Hydroxypropanoate. 3-Hydroxypropanoate + CoA <=> 3-Hydroxypropionyl-CoA + H2O (R03158, EC 3.1.2.4). Catalysed by 3-hydroxyisobutyryl-CoA hydrolase: Hibch (110381511).
(4) 3-Hydroxypropanoate <=> 3-Oxopropanoate. 3-Hydroxypropanoate + NAD+ <=> 3-Oxopropanoate + NADH + H+ (R01608, EC 1.1.1.59). Catalysed by 3-hydroxyisobutyrate/3-hydroxypropionate dehydrogenase: hibadh (110372073).
(5) 3-Oxopropanoate <=> Acetyl-CoA. 3-Oxopropanoate + CoA + NAD+ <=> Acetyl-CoA + CO2 + NADH + H+ (R00705, EC 1.2.1.18, 1.2.1.27). Catalysed by malonate-semialdehyde dehydrogenase (acetylating) / methylmalonate-semialdehyde dehydrogenase: 110380893. Alternatively: 3-Oxopropanoate + CoA + NADP+ <=> Acetyl-CoA + CO2 + NADPH + H+ (R00706, EC 1.2.1.18). Catalysed by malonate-semialdehyde dehydrogenase (acetylating) / methylmalonate-semialdehyde dehydrogenase: 110380893.

C5 isoprenoid biosynthesis, mevalonate pathway (module M00095, complete in this genome)
(1) Acetyl-CoA <=> Acetoacetyl-CoA. Reaction R00238 (Acat1, Mtpbeta), as in step 28 of module M00087.
(2) Acetoacetyl-CoA + Acetyl-CoA <=> (S)-3-Hydroxy-3-methylglutaryl-CoA. (S)-3-Hydroxy-3-methylglutaryl-CoA + CoA <=> Acetyl-CoA + H2O + Acetoacetyl-CoA (R01978, EC 2.3.3.10). Catalysed by hydroxymethylglutaryl-CoA synthase: Hmg-s (110371247).
(3) (S)-3-Hydroxy-3-methylglutaryl-CoA <=> (R)-Mevalonate. (R)-Mevalonate + CoA + 2 NADP+ <=> (S)-3-Hydroxy-3-methylglutaryl-CoA + 2 NADPH + 2 H+ (R02082, EC 1.1.1.34). Catalysed by hydroxymethylglutaryl-CoA reductase (NADPH): Hmgcr (110382245).
(4) (R)-Mevalonate <=> (R)-5-Phosphomevalonate. ATP + (R)-Mevalonate <=> ADP + (R)-5-Phosphomevalonate (R02245, EC 2.7.1.36). Catalysed by mevalonate kinase: Mk (110370957).
(5) (R)-5-Phosphomevalonate <=> (R)-5-Diphosphomevalonate. ATP + (R)-5-Phosphomevalonate <=> ADP + (R)-5-Diphosphomevalonate (R03245, EC 2.7.4.2). Catalysed by phosphomevalonate kinase: Mpk (110384249).
(6) (R)-5-Diphosphomevalonate <=> Isopentenyl diphosphate. ATP + (R)-5-Diphosphomevalonate <=> ADP + Orthophosphate + Isopentenyl diphosphate + CO2 (R01121, EC 4.1.1.33). Catalysed by diphosphomevalonate decarboxylase: Mvd (110380524).
(7) Isopentenyl diphosphate <=> Dimethylallyl diphosphate. Reaction R01123. No gene is listed for this step.

Tetrahydrobiopterin biosynthesis, GTP => BH4 (module M00842, complete in this genome)
(1) GTP <=> Formamidopyrimidine nucleoside triphosphate. GTP + H2O <=> Formamidopyrimidine nucleoside triphosphate (R00428, EC 3.5.4.16). Catalysed by GTP cyclohydrolase IA: Pu (110378289).
(2) Formamidopyrimidine nucleoside triphosphate <=> 2,5-Diaminopyrimidine nucleoside triphosphate. Formamidopyrimidine nucleoside triphosphate + H2O <=> 2,5-Diaminopyrimidine nucleoside triphosphate + Formate (R05046, EC 3.5.4.16). Catalysed by GTP cyclohydrolase IA: Pu.
(3) 2,5-Diaminopyrimidine nucleoside triphosphate <=> 2,5-Diamino-6-(5'-triphosphoryl-3',4'-trihydroxy-2'-oxopentyl)-amino-4-oxopyrimidine (R05048, EC 3.5.4.16). Catalysed by GTP cyclohydrolase IA: Pu.
(4) 2,5-Diamino-6-(5'-triphosphoryl-3',4'-trihydroxy-2'-oxopentyl)-amino-4-oxopyrimidine <=> 7,8-Dihydroneopterin 3'-triphosphate. 7,8-Dihydroneopterin 3'-triphosphate + H2O <=> 2,5-Diamino-6-(5'-triphosphoryl-3',4'-trihydroxy-2'-oxopentyl)-amino-4-oxopyrimidine (R04639, EC 3.5.4.16). Catalysed by GTP cyclohydrolase IA: Pu.
(5) 7,8-Dihydroneopterin 3'-triphosphate <=> 6-Pyruvoyltetrahydropterin. 7,8-Dihydroneopterin 3'-triphosphate <=> 6-Pyruvoyltetrahydropterin + Triphosphate (R04286, EC 4.2.3.12). Catalysed by 6-pyruvoyltetrahydropterin/6-carboxytetrahydropterin synthase: purple (110377757).
(6) 6-Pyruvoyltetrahydropterin <=> Tetrahydrobiopterin. Tetrahydrobiopterin + 2 NADP+ <=> 6-Pyruvoyltetrahydropterin + 2 NADPH + 2 H+ (R08208, EC 1.1.1.153). Catalysed by sepiapterin reductase: Sptr (110373195).

Guanine ribonucleotide biosynthesis, IMP => GDP,GTP (module M00050, complete in this genome)
(1) IMP <=> Xanthosine 5'-phosphate. IMP + NAD+ + H2O <=> Xanthosine 5'-phosphate + NADH + H+ (R01130, EC 1.1.1.205). Catalysed by IMP dehydrogenase: ras (110374419).
(2) Xanthosine 5'-phosphate <=> GMP. ATP + Xanthosine 5'-phosphate + Ammonia <=> AMP + Diphosphate + GMP (R01230, EC 6.3.5.2). Catalysed by GMP synthase (glutamine-hydrolysing): bur (110380073). Alternatively: ATP + Xanthosine 5'-phosphate + L-Glutamine + H2O <=> AMP + Diphosphate + GMP + L-Glutamate (R01231, EC 6.3.5.2). Catalysed by GMP synthase (glutamine-hydrolysing): bur.
(3) GMP <=> GDP. ATP + GMP <=> ADP + GDP (R00332, EC 2.7.4.8). Catalysed by guanylate kinase: 110374071.
(4) GDP <=> GTP. ATP + GDP <=> ADP + GTP (R00330, EC 2.7.4.6). Catalysed by nucleoside-diphosphate kinase: 110375143, nmdyn-D7, 110378923, 110380261, awd; adenylate/nucleoside-diphosphate kinase: 110371524.

Pyrimidine ribonucleotide biosynthesis, UMP => UDP/UTP,CDP/CTP (module M00052, complete in this genome)
(1) UMP <=> UDP. ATP + UMP <=> ADP + UDP (R00158, EC 2.7.4.14). Catalysed by UMP-CMP kinase: Dak1 (110381293).
(2) UDP <=> UTP. ATP + UDP <=> ADP + UTP (R00156, EC 2.7.4.6). Catalysed by nucleoside-diphosphate kinase: 110375143, nmdyn-D7, 110378923, 110380261, awd; adenylate/nucleoside-diphosphate kinase: 110371524.
(3) UTP <=> CTP. ATP + UTP + Ammonia <=> ADP + Orthophosphate + CTP (R00571, EC 6.3.4.2). Catalysed by CTP synthase: Ctps (110374374). Alternatively: ATP + UTP + L-Glutamine + H2O <=> ADP + Orthophosphate + CTP + L-Glutamate (R00573, EC 6.3.4.2). Catalysed by CTP synthase: Ctps.
(4) CTP <=> CDP. ATP + CDP <=> ADP + CTP (R00570, EC 2.7.4.6). Catalysed by nucleoside-diphosphate kinase: 110375143, nmdyn-D7, 110378923, 110380261, awd; adenylate/nucleoside-diphosphate kinase: 110371524.

C1-unit interconversion, eukaryotes (module M00141, complete in this genome)
(1) Tetrahydrofolate <=> 5,10-Methylenetetrahydrofolate. 5,10-Methylenetetrahydrofolate + Glycine + H2O <=> Tetrahydrofolate + L-Serine (R00945, EC 2.1.2.1). Catalysed by glycine hydroxymethyltransferase: Shmt (110376519).
(2) 5,10-Methylenetetrahydrofolate <=> 5,10-Methenyltetrahydrofolate. 5,10-Methylenetetrahydrofolate + NADP+ <=> 5,10-Methenyltetrahydrofolate + NADPH (R01220, EC 1.5.1.5). Catalysed by methylenetetrahydrofolate dehydrogenase (NADP+) / methenyltetrahydrofolate cyclohydrolase / formyltetrahydrofolate synthetase: pug (110379090). Alternatively: 5,10-Methylenetetrahydrofolate + NAD+ <=> 5,10-Methenyltetrahydrofolate + NADH (R01218, EC 1.5.1.15). Catalysed by methylenetetrahydrofolate dehydrogenase(NAD+) / 5,10-methenyltetrahydrofolate cyclohydrolase: Nmdmc (126055777).
(3) 5,10-Methenyltetrahydrofolate <=> 10-Formyltetrahydrofolate. 5,10-Methenyltetrahydrofolate + H2O <=> 10-Formyltetrahydrofolate + H+ (R01655, EC 3.5.4.9). Catalysed by methylenetetrahydrofolate dehydrogenase (NADP+) / methenyltetrahydrofolate cyclohydrolase / formyltetrahydrofolate synthetase: pug; methylenetetrahydrofolate dehydrogenase(NAD+) / 5,10-methenyltetrahydrofolate cyclohydrolase: Nmdmc.
(4) 10-Formyltetrahydrofolate <=> Tetrahydrofolate. Tetrahydrofolate + Formate + ATP <=> ADP + Orthophosphate + 10-Formyltetrahydrofolate (R00943, EC 6.3.4.3). Catalysed by methylenetetrahydrofolate dehydrogenase (NADP+) / methenyltetrahydrofolate cyclohydrolase / formyltetrahydrofolate synthetase: pug.

Pentose phosphate pathway, non-oxidative phase, fructose-6P => ribose-5P (module M00007, complete in this genome)
(1) D-Fructose 6-phosphate + D-Glyceraldehyde 3-phosphate <=> D-Erythrose 4-phosphate + D-Xylulose 5-phosphate (R01067, EC 2.2.1.1). Catalysed by transketolase: 110378664.
(2) D-Erythrose 4-phosphate + D-Fructose 6-phosphate <=> Sedoheptulose 7-phosphate + D-Glyceraldehyde 3-phosphate. Sedoheptulose 7-phosphate + D-Glyceraldehyde 3-phosphate <=> D-Erythrose 4-phosphate + D-Fructose 6-phosphate (R08575, EC 2.2.1.2). Catalysed by transaldolase: Taldo (110372359).
(3) Sedoheptulose 7-phosphate + D-Glyceraldehyde 3-phosphate <=> D-Ribose 5-phosphate + D-Xylulose 5-phosphate (R01641, EC 2.2.1.1). Catalysed by transketolase: 110378664.
(4) D-Xylulose 5-phosphate <=> D-Ribulose 5-phosphate. D-Ribulose 5-phosphate <=> D-Xylulose 5-phosphate (R01529, EC 5.1.3.1). Catalysed by ribulose-phosphate 3-epimerase: Rpe (110375125).
(5) D-Ribulose 5-phosphate <=> D-Ribose 5-phosphate. D-Ribose 5-phosphate <=> D-Ribulose 5-phosphate (R01056, EC 5.3.1.6). Catalysed by ribose 5-phosphate isomerase A: Rpi (110372296).

Glucuronate pathway (uronate pathway) (module M00014, complete in this genome)
(1) UDP-glucose <=> UDP-glucuronate. UDP-glucose + H2O + 2 NAD+ <=> UDP-glucuronate + 2 NADH + 2 H+ (R00286, EC 1.1.1.22). Catalysed by UDPglucose 6-dehydrogenase: sgl (110382987).
(2) UDP-glucuronate <=> beta-D-Glucuronoside. UDP-glucuronate + ROH <=> UDP + beta-D-Glucuronoside (R01383, EC 2.4.1.17). Catalysed by glucuronosyltransferase: Ugt2 (110373493), UGT39B1 (110374776), 110376829, 110378150, 110380822, 110381618, 110382664, 110382749, 110382752, 110382754, 110382758, 110382762, 110384370, UGT43B1 (110384501), 126055421, 135116581.
(3) beta-D-Glucuronoside <=> D-Glucuronate. H2O + beta-D-Glucuronoside <=> D-Glucuronate + Alcohol (R01478, EC 3.2.1.31). Catalysed by beta-glucuronidase: 110372780.
(4) D-Glucuronate <=> L-Gulonate. L-Gulonate + NADP+ <=> D-Glucuronate + NADPH + H+ (R01481, EC 1.1.1.2). Catalysed by alcohol dehydrogenase (NADP+): 110378598, 110378600.
(5) L-Gulonate <=> 3-Dehydro-L-gulonate. Reaction R02640. No gene is listed for this step.
(6) 3-Dehydro-L-gulonate <=> L-Xylulose. Reaction R01905. No gene is listed for this step.
(7) L-Xylulose <=> Xylitol. Reaction R01904. No gene is listed for this step.
(8) Xylitol <=> D-Xylulose. Reaction R01896. No gene is listed for this step.
(9) D-Xylulose <=> D-Xylulose 5-phosphate. ATP + D-Xylulose <=> ADP + D-Xylulose 5-phosphate (R01639, EC 2.7.1.17). Catalysed by xylulokinase: 110380032.

Sphingosine biosynthesis (module M00099, complete in this genome)
(1) Palmitoyl-CoA <=> 3-Dehydrosphinganine. Palmitoyl-CoA + L-Serine <=> 3-Dehydrosphinganine + CoA + CO2 (R01281, EC 2.3.1.50). Catalysed by serine palmitoyltransferase: Spt-I (110375583), lace (110376869).
(2) 3-Dehydrosphinganine <=> Sphinganine. Sphinganine + NADP+ <=> 3-Dehydrosphinganine + NADPH + H+ (R02978, EC 1.1.1.102). Catalysed by 3-dehydrosphinganine reductase: Kdsr (110383245).
(3) Sphinganine <=> Dihydroceramide. Acyl-CoA + Sphinganine <=> CoA + Dihydroceramide (R06517, EC 2.3.1.291). Catalysed by sphingoid base N-palmitoyltransferase: 110380732, 110380734.
(4) Dihydroceramide <=> N-Acylsphingosine. Dihydroceramide + 2 Ferrocytochrome b5 + Oxygen + 2 H+ <=> N-Acylsphingosine + 2 Ferricytochrome b5 + 2 H2O (R06519, EC 1.14.19.17). Catalysed by sphingolipid 4-desaturase/C4-monooxygenase: ifc (110378518).
(5) N-Acylsphingosine <=> Sphingosine. N-Acylsphingosine + H2O <=> Fatty acid + Sphingosine (R01494, EC 3.5.1.23). Catalysed by alkaline ceramidase: bwa (110377756); neutral ceramidase: CDase (110382655), 110382657.

N-glycan precursor trimming (module M00073, complete in this genome)
(1) (Glc)3 (GlcNAc)2 (Man)9 (Asn)1 <=> (Glc)2 (GlcNAc)2 (Man)9 (Asn)1. H2O + G00009 <=> beta-D-Glucose + G00171 (R05979, EC 3.2.1.106). Catalysed by mannosyl-oligosaccharide glucosidase: GCS1 (110380113).
(2) (Glc)2 (GlcNAc)2 (Man)9 (Asn)1 <=> (Glc)1 (GlcNAc)2 (Man)9 (Asn)1. H2O + G00171 <=> D-Glucose + G00010 (R05980, EC 3.2.1.207). Catalysed by mannosyl-oligosaccharide alpha-1,3-glucosidase: GCS2alpha (110381483).
(3) (Glc)1 (GlcNAc)2 (Man)9 (Asn)1 <=> (GlcNAc)2 (Man)9 (Asn)1. H2O + G00010 <=> D-Glucose + G00011 (R05981, EC 3.2.1.207). Catalysed by mannosyl-oligosaccharide alpha-1,3-glucosidase: GCS2alpha.
(4) (GlcNAc)2 (Man)9 (Asn)1 <=> (GlcNAc)2 (Man)8 (Asn)1. H2O + G00011 <=> D-Mannose + G10694 (R06722, EC 3.2.1.209). Catalysed by endoplasmic reticulum Man9GlcNAc2 1,2-alpha-mannosidase: alpha-Man-Ib (110377795).
(5) (GlcNAc)2 (Man)8 (Asn)1 <=> (GlcNAc)2 (Man)5 (Asn)1. G10694 + 3 H2O <=> G00012 + 3 D-Mannose (R12479, EC 3.2.1.113). Catalysed by mannosyl-oligosaccharide alpha-1,2-mannosidase: 110383953.

Molybdenum cofactor biosynthesis, GTP => molybdenum cofactor (module M00880, complete in this genome)
(1) GTP <=> (8S)-3',8-Cyclo-7,8-dihydroguanosine 5'-triphosphate. GTP + S-Adenosyl-L-methionine + Reduced acceptor <=> (8S)-3',8-Cyclo-7,8-dihydroguanosine 5'-triphosphate + 5'-Deoxyadenosine + L-Methionine + Acceptor (R09394, EC 4.1.99.22). Catalysed by GTP 3',8-cyclase / cyclic pyranopterin monophosphate synthase: Mocs1 (110382594).
(2) (8S)-3',8-Cyclo-7,8-dihydroguanosine 5'-triphosphate <=> Precursor Z. (8S)-3',8-Cyclo-7,8-dihydroguanosine 5'-triphosphate + H2O <=> Precursor Z + Diphosphate (R11372, EC 4.6.1.17). Catalysed by GTP 3',8-cyclase / cyclic pyranopterin monophosphate synthase: Mocs1.
(3) Precursor Z <=> Molybdopterin. Precursor Z + 2 Thiocarboxy-[sulfur-carrier protein] <=> Molybdopterin + 2 Sulfur-carrier protein (R09395, EC 2.8.1.12). Catalysed by molybdopterin synthase catalytic subunit: Mocs2B (110381938).
(4) Molybdopterin <=> Adenylated molybdopterin. ATP + Molybdopterin <=> Diphosphate + Adenylated molybdopterin (R09726, EC 2.7.7.75). Catalysed by gephyrin: cin (110370791).
(5) Adenylated molybdopterin <=> Molybdoenzyme molybdenum cofactor. Adenylated molybdopterin + Molybdate <=> Molybdoenzyme molybdenum cofactor + AMP + H2O (R09735, EC 2.10.1.1). Catalysed by gephyrin: cin.

Pyrimidine deoxyribonucleotide biosynthesis, UDP => dTTP (module M00938, complete in this genome)
(1) UDP <=> dUDP. Reaction R02018 (RnrL, RnrS), as in step 7 of module M00053.
(2) dUDP <=> dUTP. Reaction R02331 (110375143, nmdyn-D7, 110378923, 110380261, awd, 110371524), as in step 8 of module M00053.
(3) dUTP <=> dUMP. dUTP + H2O <=> dUMP + Diphosphate (R02100, EC 3.6.1.23). Catalysed by dUTP diphosphatase: dUTPase (110377263).
(4) dUMP <=> dTMP. dUMP + 5,10-Methylenetetrahydrofolate <=> Dihydrofolate + dTMP (R02101, EC 2.1.1.45). Catalysed by thymidylate synthase: Tyms (110371770).
(5) dTMP <=> dTDP. Reaction R02094. No gene is listed for this step.
(6) dTDP <=> dTTP. ATP + dTDP <=> ADP + dTTP (R02093, EC 2.7.4.6). Catalysed by nucleoside-diphosphate kinase: 110375143, nmdyn-D7, 110378923, 110380261, awd; adenylate/nucleoside-diphosphate kinase: 110371524.

Pyrimidine degradation, uracil => beta-alanine, thymine => 3-aminoisobutanoate (module M00046, complete in this genome)
(1) Uracil <=> 5,6-Dihydrouracil. 5,6-Dihydrouracil + NADP+ <=> Uracil + NADPH + H+ (R00978, EC 1.3.1.2). Catalysed by dihydropyrimidine dehydrogenase (NADP+): su(r) (110372024).
(2) 5,6-Dihydrouracil <=> 3-Ureidopropionate. 5,6-Dihydrouracil + H2O <=> 3-Ureidopropionate (R02269, EC 3.5.2.2). Catalysed by dihydropyrimidinase: CRMP (110372642).
(3) 3-Ureidopropionate <=> beta-Alanine. Reaction R00905. No gene is listed for this step.
(4) New starting compound: Thymine <=> (R)-5,6-Dihydrothymine. (R)-5,6-Dihydrothymine + NADP+ <=> Thymine + NADPH + H+ (R01415, EC 1.3.1.2). Catalysed by dihydropyrimidine dehydrogenase (NADP+): su(r).
(5) (R)-5,6-Dihydrothymine <=> (R)-3-Ureidoisobutyrate. (R)-5,6-Dihydrothymine + H2O <=> (R)-3-Ureidoisobutyrate (R03055, EC 3.5.2.2). Catalysed by dihydropyrimidinase: CRMP.
(6) (R)-3-Ureidoisobutyrate <=> (R)-3-Amino-2-methylpropanoate. Reaction R04666. No gene is listed for this step.

Adenine ribonucleotide biosynthesis, IMP => ADP,ATP (module M00049, complete in this genome)
(1) IMP <=> N6-(1,2-Dicarboxyethyl)-AMP. GTP + IMP + L-Aspartate <=> GDP + Orthophosphate + N6-(1,2-Dicarboxyethyl)-AMP (R01135, EC 6.3.4.4). Catalysed by adenylosuccinate synthase: Adss (110376417).
(2) N6-(1,2-Dicarboxyethyl)-AMP <=> AMP. N6-(1,2-Dicarboxyethyl)-AMP <=> Fumarate + AMP (R01083, EC 4.3.2.2). Catalysed by adenylosuccinate lyase: Adsl.
(3) AMP => ADP. ATP + AMP <=> 2 ADP (R00127, EC 2.7.4.3). Catalysed by adenylate kinase: Ak6 (110372897); adenylate/nucleoside-diphosphate kinase: 110371524. Alternatively: Nucleoside triphosphate + AMP <=> NDP + ADP (R00333, EC 2.7.4.10). Catalysed by nucleoside-triphosphate--adenylate kinase: Ak3 (110371419).
(4) ADP <=> ATP. ATP + NDP <=> ADP + Nucleoside triphosphate (R00331, EC 2.7.4.6). Catalysed by nucleoside-diphosphate kinase: 110375143, nmdyn-D7, 110378923, 110380261, awd; adenylate/nucleoside-diphosphate kinase: 110371524.

Inositol phosphate metabolism, PI=> PIP2 => Ins(1,4,5)P3 => Ins(1,3,4,5)P4 (module M00130, complete in this genome)
(1) 1-Phosphatidyl-D-myo-inositol <=> 1-Phosphatidyl-1D-myo-inositol 4-phosphate. ATP + 1-Phosphatidyl-D-myo-inositol <=> ADP + 1-Phosphatidyl-1D-myo-inositol 4-phosphate (R03361, EC 2.7.1.67). Catalysed by phosphatidylinositol 4-kinase A: Pi4KIIIalpha (110381986); phosphatidylinositol 4-kinase type 2: Pi4KIIalpha (110371353); phosphatidylinositol 4-kinase B: fwd (110378156).
(2) 1-Phosphatidyl-1D-myo-inositol 4-phosphate <=> 1-Phosphatidyl-D-myo-inositol 4,5-bisphosphate. ATP + 1-Phosphatidyl-1D-myo-inositol 4-phosphate <=> ADP + 1-Phosphatidyl-D-myo-inositol 4,5-bisphosphate (R03469, EC 2.7.1.68). Catalysed by 1-phosphatidylinositol-4-phosphate 5-kinase: 110384607.
(3) 1-Phosphatidyl-D-myo-inositol 4,5-bisphosphate <=> D-myo-Inositol 1,4,5-trisphosphate. 1-Phosphatidyl-D-myo-inositol 4,5-bisphosphate + H2O <=> D-myo-Inositol 1,4,5-trisphosphate + 1,2-Diacyl-sn-glycerol (R03435, EC 3.1.4.11). Catalysed by phosphatidylinositol phospholipase C, gamma-1: sl (110374501); phosphatidylinositol phospholipase C, beta: norpA (110382881), Plc21C (110384330); phosphatidylinositol phospholipase C, epsilon: 110381414.
(4) D-myo-Inositol 1,4,5-trisphosphate <=> 1D-myo-Inositol 1,3,4,5-tetrakisphosphate. ATP + D-myo-Inositol 1,4,5-trisphosphate <=> ADP + 1D-myo-Inositol 1,3,4,5-tetrakisphosphate (R03433, EC 2.7.1.127). Catalysed by 1D-myo-inositol-triphosphate 3-kinase: IP3K1 (110369917), IP3K2 (110376459).
